# Glycine, serine and threonine metabolism - Corynebacterium pseudotuberculosis I19
KEGG pathway cpx00260
Organism: Corynebacterium pseudotuberculosis I19 (Prokaryotes > Bacteria > Actinomycetota > Corynebacterium)
Genes are placed on KEGG's reference pathway by orthology. The organism may not use every step.
Class: Metabolism > Amino acid metabolism

[Threonine biosynthesis, aspartate => homoserine => threonine (module M00018, complete in this genome)]
Step 1: L-Aspartate => 4-Phospho-L-aspartate. ATP + L-Aspartate <=> ADP + 4-Phospho-L-aspartate (R00480, EC 2.7.2.4). Catalysed by aspartate kinase: CPI19_00880.
Step 2: 4-Phospho-L-aspartate => L-Aspartate 4-semialdehyde. L-Aspartate 4-semialdehyde + Orthophosphate + NADP+ <=> 4-Phospho-L-aspartate + NADPH + H+ (R02291, EC 1.2.1.11). Catalysed by aspartate-semialdehyde dehydrogenase: CPI19_00890.
Step 3: L-Aspartate 4-semialdehyde <=> L-Homoserine. L-Homoserine + NAD+ <=> L-Aspartate 4-semialdehyde + NADH + H+ (R01773, EC 1.1.1.3). Catalysed by homoserine dehydrogenase: CPI19_07330. Alternatively: L-Homoserine + NADP+ <=> L-Aspartate 4-semialdehyde + NADPH + H+ (R01775, EC 1.1.1.3). Catalysed by homoserine dehydrogenase: CPI19_07330.
Step 4: L-Homoserine => O-Phospho-L-homoserine. ATP + L-Homoserine <=> ADP + O-Phospho-L-homoserine (R01771, EC 2.7.1.39). Catalysed by homoserine kinase: CPI19_07325.
Step 5: O-Phospho-L-homoserine => L-Threonine. O-Phospho-L-homoserine + H2O <=> L-Threonine + Orthophosphate (R01466, EC 4.2.3.1). Catalysed by threonine synthase: CPI19_04080.

[Serine biosynthesis, glycerate-3P => serine (module M00020, complete in this genome)]
Step 1: 3-Phospho-D-glycerate <=> 3-Phosphonooxypyruvate. 3-Phospho-D-glycerate + NAD+ <=> 3-Phosphonooxypyruvate + NADH + H+ (R01513, EC 1.1.1.95). Catalysed by D-3-phosphoglycerate dehydrogenase / 2-oxoglutarate reductase: CPI19_07020.
Step 2: 3-Phosphonooxypyruvate <=> O-Phospho-L-serine. O-Phospho-L-serine + 2-Oxoglutarate <=> 3-Phosphonooxypyruvate + L-Glutamate (R04173, EC 2.6.1.52). Catalysed by phosphoserine aminotransferase: serC (CPI19_08475).
Step 3: O-Phospho-L-serine => L-Serine. O-Phospho-L-serine + H2O <=> L-Serine + Orthophosphate (R00582, EC 3.1.3.3). Catalysed by phosphoserine phosphatase: serB (CPI19_03130).

[Betaine biosynthesis, choline => betaine (module M00555, complete in this genome)]
Step 1: Choline => Betaine aldehyde. Choline + Acceptor <=> Betaine aldehyde + Reduced acceptor (R01025, EC 1.1.99.1). Catalysed by choline dehydrogenase: betA (CPI19_09040).
Step 2: Betaine aldehyde => Betaine. Betaine aldehyde + NAD+ + H2O <=> Betaine + NADH + 2 H+ (R02565, EC 1.2.1.8). Catalysed by betaine-aldehyde dehydrogenase: CPI19_09030. Alternatively: Betaine aldehyde + NADP+ + H2O <=> Betaine + NADPH + 2 H+ (R02566, EC 1.2.1.8). Catalysed by betaine-aldehyde dehydrogenase: CPI19_09030.

[Glycine cleavage system (module M00621, complete in this genome)]
Step 1: Glycine + Lipoylprotein <=> [Protein]-S8-aminomethyldihydrolipoyllysine + CO2 (R03425, EC 1.4.4.2). Catalysed by glycine cleavage system P protein (glycine dehydrogenase): gcvP (CPI19_04275).
Step 2: [Protein]-S8-aminomethyldihydrolipoyllysine + Tetrahydrofolate <=> Dihydrolipoylprotein + 5,10-Methylenetetrahydrofolate + Ammonia (R04125, EC 2.1.2.10). Catalysed by glycine cleavage system T protein (aminomethyltransferase): gcvT (CPI19_04270).
Step 3: Dihydrolipoylprotein => Lipoylprotein. Dihydrolipoylprotein + NAD+ <=> Lipoylprotein + NADH + H+ (R03815, EC 1.8.1.4). Catalysed by dihydrolipoyl dehydrogenase: lpdA (CPI19_01235).
Step 4: From the substrate of step 2: Glycine + Tetrahydrofolate => Ammonia + 5,10-Methylenetetrahydrofolate. Glycine + Tetrahydrofolate + NAD+ <=> 5,10-Methylenetetrahydrofolate + Ammonia + CO2 + NADH + H+ (R01221, EC 1.4.1.27). Catalysed by glycine cleavage system P protein (glycine dehydrogenase): gcvP; dihydrolipoyl dehydrogenase: lpdA; glycine cleavage system T protein (aminomethyltransferase): gcvT; glycine cleavage system H protein: gcvH (CPI19_04265).

[Further reactions]
  Glycine <=> L-Serine. 5,10-Methylenetetrahydrofolate + Glycine + H2O <=> Tetrahydrofolate + L-Serine (R00945, EC 2.1.2.1). Catalysed by glycine hydroxymethyltransferase: CPI19_07860.
  L-Serine => Pyruvate. L-Serine <=> Pyruvate + Ammonia (R00220, EC 4.3.1.17, 4.3.1.19). Catalysed by L-serine dehydratase: CPI19_01870, CPI19_05675; threonine dehydratase: ilvA (CPI19_04585).
  L-Serine + L-Homocysteine => L-Cystathionine. L-Serine + L-Homocysteine <=> L-Cystathionine + H2O (R01290, EC 4.2.1.22). Catalysed by cystathionine beta-synthase: CPI19_08405.
  L-Threonine => 2-Oxobutanoate. L-Threonine <=> 2-Oxobutanoate + Ammonia (R00996, EC 4.3.1.19). Catalysed by threonine dehydratase: ilvA.
  L-Serine => L-Cysteine. L-Serine + Hydrogen sulfide <=> L-Cysteine + H2O (R00891, EC 4.2.1.22). Catalysed by cystathionine beta-synthase: CPI19_08405.
  L-Serine => L-Tryptophan. L-Serine + Indoleglycerol phosphate <=> L-Tryptophan + D-Glyceraldehyde 3-phosphate + H2O (R02722, EC 4.2.1.20). Catalysed by tryptophan synthase alpha chain: trpA (CPI19_10550); tryptophan synthase beta chain: trpB (CPI19_10545).
  D-Glycerate => 2-Phospho-D-glycerate. D-Glycerate + ATP <=> 2-Phospho-D-glycerate + ADP (R08572, EC 2.7.1.165). Catalysed by glycerate 2-kinase: CPI19_04745.
  2-Phospho-D-glycerate <=> 3-Phospho-D-glycerate (R01518, EC 5.4.2.11). Catalysed by 2,3-bisphosphoglycerate-dependent phosphoglycerate mutase: CPI19_01325.

[Modules complete in this genome]
  Serine biosynthesis, glycerate-3P => serine (M00020)
  Threonine biosynthesis, aspartate => homoserine => threonine (M00018)
  Betaine biosynthesis, choline => betaine (M00555)
  Glycine cleavage system (M00621)
